Histidine metabolism in an organism or community that the file does not name
Subsystem of Model Exported from COBRA Toolbox (emilpaulitz/PCM), a genome-scale metabolic model of an organism or community that the file does not name. It holds 13 reactions and 7 genes.

- Diphosphate, Pyrophosphate + 1-(5-Phospho-D-ribosyl)-ATP + 3.83107 prot_G00060 => Adenosine 5-triphosphate + 6 H+, proton + 5-Phosphoribosyl 1-pyrophosphate in the chloroplast. 1-(5-phospho-D-ribosyl)-ATP:diphosphate phospho-alpha-D-ribosyl-transferase (EC 2.4.2.17), encoded by ATSus_1_1G18610.
- Adenosine 5-triphosphate + 6 H+, proton + 5-Phosphoribosyl 1-pyrophosphate + 3.83107 prot_G00060 => Diphosphate, Pyrophosphate + 1-(5-Phospho-D-ribosyl)-ATP in the chloroplast. 1-(5-phospho-D-ribosyl)-ATP:diphosphate phospho-alpha-D-ribosyl-transferase (reversible) (EC 2.4.2.17), encoded by ATSus_1_1G18610.
- Diphosphate, Pyrophosphate + 1-(5-Phospho-D-ribosyl)-ATP + 3.81934 prot_G00271 => Adenosine 5-triphosphate + 6 H+, proton + 5-Phosphoribosyl 1-pyrophosphate in the chloroplast. 1-(5-phospho-D-ribosyl)-ATP:diphosphate phospho-alpha-D-ribosyl-transferase (EC 2.4.2.17), encoded by ATSus_1_1G52210.
- Adenosine 5-triphosphate + 6 H+, proton + 5-Phosphoribosyl 1-pyrophosphate + 3.81934 prot_G00271 => Diphosphate, Pyrophosphate + 1-(5-Phospho-D-ribosyl)-ATP in the chloroplast. 1-(5-phospho-D-ribosyl)-ATP:diphosphate phospho-alpha-D-ribosyl-transferase (reversible) (EC 2.4.2.17), encoded by ATSus_1_1G52210.
- H2O, water + 1-(5-Phospho-D-ribosyl)-ATP + 0.0140483 prot_G00083 => Diphosphate, Pyrophosphate + 3 H+, proton + Phosphoribosyl-AMP in the chloroplast. Phosphoribosyl-ATP pyrophosphohydrolase (EC 3.6.1.31), encoded by ATSus_1_1G38460.
- alpha-Ketoglutarate, 2-Oxoglutarate + H+, proton + L-Histidinol phosphate + 0.0235844 prot_G00214 => Glutamate + 3-(Imidazol-4-yl)-2-oxopropyl phosphate in the chloroplast. 5-Amino-2-oxopentanoate:2-oxoglutarate aminotransferase (EC 2.6.1.9), encoded by ATSus_1_1G63880.
- Glutamate + 3-(Imidazol-4-yl)-2-oxopropyl phosphate + 0.00324095 prot_G00214 => alpha-Ketoglutarate, 2-Oxoglutarate + H+, proton + L-Histidinol phosphate in the chloroplast. 5-Amino-2-oxopentanoate:2-oxoglutarate aminotransferase (reversible) (EC 2.6.1.9), encoded by ATSus_1_1G63880.
- H2O, water + L-Histidinol phosphate + 0.447505 prot_standard => Orthophosphate + 2 H+, proton + L-histidinol in the chloroplast. L-histidinol-phosphate phosphohydrolase (EC 3.1.3.15), no gene assigned.
- H2O, water + Phosphoribosyl-AMP + 0.745932 prot_G00083 => 5-(5-Phospho-D-ribosylaminoformimino)-1-(5-phosphoribosyl)-imidazole-4-carboxamide in the chloroplast. 1-(5-phospho-D-ribosyl)-AMP 1,6-hydrolase (EC 3.5.4.19), encoded by ATSus_1_1G38460.
- 5-(5-Phospho-D-ribosylaminoformimino)-1-(5-phosphoribosyl)-imidazole-4-carboxamide + 0.447505 prot_standard => N-(5'-Phospho-D-1'-ribulosylformimino)-5-amino-1-(5''-phospho-D-ribosyl)-4-imidazolecarboxamide in the chloroplast. N-(5'-phospho-D-ribosylformimino)-5-amino-1- (5''-phospho-D-ribosyl)-4-imidazolecarboxamide ketol-isomerase; (EC 5.3.1.16), no gene assigned.
- Glutamine + N-(5'-Phospho-D-1'-ribulosylformimino)-5-amino-1-(5''-phospho-D-ribosyl)-4-imidazolecarboxamide + 1.81741 prot_G00970 => Glutamate + 3 H+, proton + D-erythro-1-(Imidazol-4-yl)glycerol 3-phosphate + 5-amino-1-(5-phospho-D-ribosyl)imidazole-4-carboxamide in the chloroplast. 5-[(5-phospho-1-deoxy-D-ribulos-1-ylamino)methylideneamino]-1-(5-phospho-beta-D-ribosyl)imidazole-4-carboxamide D-erythro-1-(imidazol-4-yl)glycerol 3-phosphate-lyase (L-glutamine-hydrolysing; 5-amino-1-(5-phospho-beta-D-ribosyl)imidazole-4-carboxamide-forming) (EC 4.3.2.10), encoded by ATSus_1_4G34050.
- D-erythro-1-(Imidazol-4-yl)glycerol 3-phosphate + 0.00811194 prot_G00723 => H2O, water + 3-(Imidazol-4-yl)-2-oxopropyl phosphate in the chloroplast. D-erythro-1-(Imidazol-4-yl)glycerol 3-phosphate hydro-lyase (EC 4.2.1.19), encoded by ATSus_1_3G31660.
- D-erythro-1-(Imidazol-4-yl)glycerol 3-phosphate + 0.00680722 prot_G01096 => H2O, water + 3-(Imidazol-4-yl)-2-oxopropyl phosphate in the chloroplast. D-erythro-1-(Imidazol-4-yl)glycerol 3-phosphate hydro-lyase (EC 4.2.1.19), encoded by ATSus_1_4G22090.